Cysteine and methionine metabolism - Cupriavidus sp. USMAA2-4
KEGG pathway cuu00270
Organism: Cupriavidus sp. USMAA2-4 (Prokaryotes > Bacteria > Betaproteobacteria > Cupriavidus)
Genes are placed on KEGG's reference pathway by orthology. The organism may not use every step.
Class: Metabolism > Amino acid metabolism

Cysteine and methionine are sulfur-containing amino acids. Cysteine is synthesized from serine through different pathways in different organism groups. In bacteria and plants, cysteine is converted from serine (via acetylserine) by transfer of hydrogen sulfide. In animals, methionine-derived homocysteine is used as sulfur source and its condensation product with serine (cystathionine) is converted to cysteine. Cysteine is metabolized to pyruvate in multiple routes. Methionine is an essential amino acid, which animals cannot synthesize. In bacteria and plants, methionine is synthesized from aspartate. S-Adenosylmethionine (SAM), synthesized from methionine and ATP, is a methyl group donor in many important transfer reactions including DNA methylation for regulation of gene expression. SAM may also be used to regenerate methionine in the methionine salvage pathway.

[Cysteine biosynthesis, serine => cysteine (module M00021, complete in this genome)]
(1) L-Serine <=> O-Acetyl-L-serine. L-Serine + Acetyl-CoA <=> O-Acetyl-L-serine + CoA (R00586, EC 2.3.1.30). Catalysed by serine O-acetyltransferase: BKK79_03890.
(2) O-Acetyl-L-serine + Hydrogen sulfide => L-Cysteine. O-Acetyl-L-serine + Hydrogen sulfide <=> L-Cysteine + Acetate (R00897, EC 2.5.1.47). Catalysed by cysteine synthase: BKK79_02540, BKK79_20615.

[Methionine biosynthesis, aspartate => homoserine => methionine (module M00017, partly present)]
(1) L-Aspartate => 4-Phospho-L-aspartate. ATP + L-Aspartate <=> ADP + 4-Phospho-L-aspartate (R00480, EC 2.7.2.4). Catalysed by aspartate kinase: BKK79_03840.
(2) 4-Phospho-L-aspartate => L-Aspartate 4-semialdehyde. L-Aspartate 4-semialdehyde + Orthophosphate + NADP+ <=> 4-Phospho-L-aspartate + NADPH + H+ (R02291, EC 1.2.1.11). Catalysed by aspartate-semialdehyde dehydrogenase: BKK79_17130.
(3) L-Aspartate 4-semialdehyde <=> L-Homoserine. L-Homoserine + NAD+ <=> L-Aspartate 4-semialdehyde + NADH + H+ (R01773, EC 1.1.1.3). Catalysed by homoserine dehydrogenase: BKK79_18705. Alternatively: L-Homoserine + NADP+ <=> L-Aspartate 4-semialdehyde + NADPH + H+ (R01775, EC 1.1.1.3). Catalysed by homoserine dehydrogenase: BKK79_18705.
(4) L-Homoserine <=> O-Succinyl-L-homoserine. Succinyl-CoA + L-Homoserine <=> CoA + O-Succinyl-L-homoserine (R01777, EC 2.3.1.46). Catalysed by homoserine O-acetyltransferase/O-succinyltransferase: BKK79_09495.
(5) O-Succinyl-L-homoserine => L-Cystathionine. Reaction R03260. No gene is listed for this step.
(6) From the product of step 3: L-Homoserine => O-Phospho-L-homoserine. Reaction R01771. No gene is listed for this step.
(7) O-Phospho-L-homoserine => L-Cystathionine. Reaction R13363. No gene is listed for this step.
(8) L-Cystathionine => L-Homocysteine. L-Cystathionine + H2O <=> L-Homocysteine + Ammonia + Pyruvate (R01286, EC 4.4.1.13). Catalysed by cysteine-S-conjugate beta-lyase: BKK79_01475, BKK79_19490.
(9) L-Homocysteine => L-Methionine. 5-Methyltetrahydrofolate + L-Homocysteine <=> Tetrahydrofolate + L-Methionine (R00946, EC 2.1.1.13). Catalysed by 5-methyltetrahydrofolate--homocysteine methyltransferase: BKK79_09805. Alternatively: 5-Methyltetrahydropteroyltri-L-glutamate + L-Homocysteine <=> Tetrahydropteroyltri-L-glutamate + L-Methionine (R04405, EC 2.1.1.14). Catalysed by 5-methyltetrahydropteroyltriglutamate--homocysteine methyltransferase: BKK79_00410.

[Methionine degradation (module M00035, partly present)]
(1) L-Methionine => S-Adenosyl-L-methionine. Orthophosphate + Diphosphate + S-Adenosyl-L-methionine <=> ATP + L-Methionine + H2O (R00177, EC 2.5.1.6). Catalysed by S-adenosylmethionine synthetase: BKK79_09415.
(2) S-Adenosyl-L-methionine => S-Adenosyl-L-homocysteine. S-Adenosyl-L-methionine + DNA cytosine <=> S-Adenosyl-L-homocysteine + 5-Methylcytosine in DNA (R04858, EC 2.1.1.37). Catalysed by DNA (cytosine-5)-methyltransferase 1: BKK79_10500, BKK79_29915.
(3) S-Adenosyl-L-homocysteine => L-Homocysteine. S-Adenosyl-L-homocysteine + H2O <=> Adenosine + L-Homocysteine (R00192, EC 3.13.2.1). Catalysed by adenosylhomocysteinase: BKK79_09335.
(4) L-Serine + L-Homocysteine => L-Cystathionine. Reaction R01290. No gene is listed for this step.

[Further reactions]
- S-Adenosylmethioninamine => 5'-Methylthioadenosine. S-Adenosylmethioninamine + Putrescine <=> 5'-Methylthioadenosine + Spermidine (R01920, EC 2.5.1.16). Catalysed by spermidine synthase: BKK79_03395, BKK79_27985, BKK79_28310.
- 5'-Methylthioadenosine => 5-Methylthio-D-ribose. 5'-Methylthioadenosine + H2O <=> Adenine + 5-Methylthio-D-ribose (R01401, EC 3.2.2.9). Catalysed by adenosylhomocysteine nucleosidase: BKK79_12995.
- 5'-Methylthioadenosine => S-Methyl-5-thio-D-ribose 1-phosphate. 5'-Methylthioadenosine + Orthophosphate <=> Adenine + S-Methyl-5-thio-D-ribose 1-phosphate (R01402, EC 2.4.2.28). Catalysed by purine-nucleoside/S-methyl-5'-thioadenosine phosphorylase / adenosine deaminase: BKK79_19425.
- 4-Methylthio-2-oxobutanoic acid => L-Methionine. 4-Methylthio-2-oxobutanoic acid + L-Glutamate <=> L-Methionine + 2-Oxoglutarate (R07396, EC 2.6.1.57). Catalysed by aromatic-amino-acid transaminase: BKK79_04235, BKK79_29535.
- S-Adenosyl-L-homocysteine => S-Ribosyl-L-homocysteine. S-Adenosyl-L-homocysteine + H2O <=> S-Ribosyl-L-homocysteine + Adenine (R00194, EC 3.2.2.9). Catalysed by adenosylhomocysteine nucleosidase: BKK79_12995.
- Methanethiol => L-Methionine. O-Acetyl-L-homoserine + Methanethiol <=> L-Methionine + Acetate (R00651, EC 2.5.1.49). Catalysed by O-acetylhomoserine (thiol)-lyase: BKK79_03455, BKK79_30365.
- L-Homoserine => O-Acetyl-L-homoserine. Acetyl-CoA + L-Homoserine <=> CoA + O-Acetyl-L-homoserine (R01776, EC 2.3.1.31). Catalysed by homoserine O-acetyltransferase/O-succinyltransferase: BKK79_09495.
- O-Acetyl-L-homoserine => L-Homocysteine. O-Acetyl-L-homoserine + Hydrogen sulfide <=> L-Homocysteine + Acetate (R01287, EC 2.5.1.49). Catalysed by O-acetylhomoserine (thiol)-lyase: BKK79_03455, BKK79_30365.
- O-Acetyl-L-homoserine => L-Homocysteine. O-Acetyl-L-homoserine + Thiosulfate + Thioredoxin + H+ <=> L-Homocysteine + Sulfite + Thioredoxin disulfide + Acetate (R02026). Catalysed by O-acetylhomoserine (thiol)-lyase: BKK79_03455, BKK79_30365.
- 2-Oxobutanoate <=> (S)-2-Aminobutanoate. (S)-2-Aminobutanoate + 2-Oxoglutarate <=> 2-Oxobutanoate + L-Glutamate (R10991, EC 2.6.1.42). Catalysed by branched-chain amino acid aminotransferase: BKK79_30510.
- (S)-2-Aminobutanoate => gamma-L-Glutamyl-L-2-aminobutyrate. ATP + L-Glutamate + (S)-2-Aminobutanoate <=> ADP + Orthophosphate + gamma-L-Glutamyl-L-2-aminobutyrate (R10993, EC 6.3.2.2). Catalysed by glutamate---cysteine ligase: BKK79_08910.
- O-Succinyl-L-homoserine => L-Homocysteine. O-Succinyl-L-homoserine + Hydrogen sulfide <=> L-Homocysteine + Succinate (R01288, EC 2.5.1.-). Catalysed by O-succinylhomoserine sulfhydrylase: BKK79_17190.
- L-Cysteine <=> Pyruvate. L-Cysteine + H2O <=> Hydrogen sulfide + Pyruvate + Ammonia (R00782, EC 4.4.1.13). Catalysed by cysteine-S-conjugate beta-lyase: BKK79_01475, BKK79_19490.
- 3-Sulfino-L-alanine => 3-Sulfinylpyruvate. 3-Sulfino-L-alanine + 2-Oxoglutarate <=> 3-Sulfinylpyruvate + L-Glutamate (R02619, EC 2.6.1.1). Catalysed by aspartate aminotransferase: BKK79_01500, BKK79_07240.
- Mercaptopyruvate => Pyruvate. Mercaptopyruvate + Thioredoxin <=> Hydrogen sulfide + Pyruvate + Thioredoxin disulfide (R03105, EC 2.8.1.2). Catalysed by thiosulfate/3-mercaptopyruvate sulfurtransferase: BKK79_16635.
- L-Cysteine <=> Mercaptopyruvate. L-Cysteine + 2-Oxoglutarate <=> Mercaptopyruvate + Glutamate (R00896, EC 2.6.1.1). Catalysed by aspartate aminotransferase: BKK79_01500, BKK79_07240.
- L-Cysteate <=> 3-Sulfopyruvate. L-Cysteate + 2-Oxoglutarate <=> 3-Sulfopyruvate + L-Glutamate (R02433, EC 2.6.1.1). Catalysed by aspartate aminotransferase: BKK79_01500, BKK79_07240.
- L-Cysteine <=> D-Cysteine (R00903, EC 5.1.1.10). Catalysed by amino-acid racemase: BKK79_01430.
- L-Cystine => Thiocysteine. L-Cystine + H2O <=> Pyruvate + Ammonia + Thiocysteine (R02408, EC 4.4.1.13). Catalysed by cysteine-S-conjugate beta-lyase: BKK79_01475, BKK79_19490.
- L-Serine => Dehydroalanine. L-Serine <=> Dehydroalanine + H2O (R00590, EC 4.3.1.17). Catalysed by L-serine dehydratase: BKK79_11595, BKK79_30460.
- O-Phospho-L-serine <=> 3-Phosphonooxypyruvate. O-Phospho-L-serine + 2-Oxoglutarate <=> 3-Phosphonooxypyruvate + L-Glutamate (R04173, EC 2.6.1.52). Catalysed by phosphoserine aminotransferase: BKK79_05810, BKK79_22680.
- 3-Phosphonooxypyruvate <=> 3-Phospho-D-glycerate. 3-Phospho-D-glycerate + NAD+ <=> 3-Phosphonooxypyruvate + NADH + H+ (R01513, EC 1.1.1.95). Catalysed by D-3-phosphoglycerate dehydrogenase / 2-oxoglutarate reductase: BKK79_11170, BKK79_22335, BKK79_29040, BKK79_33925.
- O-Phospho-L-serine => L-Cysteine. O-Phospho-L-serine + Hydrogen sulfide <=> L-Cysteine + Orthophosphate (R07274, EC 2.5.1.47). Catalysed by cysteine synthase: BKK79_02540, BKK79_20615.
- O-Acetyl-L-serine => S-Sulfo-L-cysteine. O-Acetyl-L-serine + Thiosulfate <=> S-Sulfo-L-cysteine + Acetate (R03132, EC 2.5.1.144). Catalysed by S-sulfo-L-cysteine synthase (O-acetyl-L-serine-dependent): BKK79_05730.
- (2R)-3-Sulfolactate <=> 3-Sulfopyruvate. (2R)-3-Sulfolactate + NAD+ <=> 3-Sulfopyruvate + NADH + H+ (R07136, EC 1.1.1.37). Catalysed by malate dehydrogenase: BKK79_17045.

[Compounds on the reference map, across all species]
S-Adenosyl-L-methionine; S-Adenosyl-L-homocysteine; Pyruvate; L-Alanine; L-Aspartate; Glutathione; Sulfate; L-Serine; L-Methionine; Sulfite; L-Cysteine; 2-Oxobutanoate; L-Homocysteine; 5'-Methylthioadenosine; 3-Phospho-D-glycerate; L-Homoserine; Hydrogen sulfide; Methanethiol; L-Aspartate 4-semialdehyde; L-Cystine; L-Cysteate; 3-Sulfino-L-alanine; D-Cysteine; Mercaptopyruvate; O-Acetyl-L-serine; O-Phospho-L-serine; O-Acetyl-L-homoserine; O-Phospho-L-homoserine; O-Succinyl-L-homoserine; S-Adenosylmethioninamine; 4-Methylthio-2-oxobutanoic acid; 1-Aminocyclopropane-1-carboxylate; L-Homocystine; Thiocysteine; Dehydroalanine; L-Cystathionine; (S)-2-Aminobutanoate; L-Methionine S-oxide; 4-Phospho-L-aspartate; 5-Methylthio-D-ribose; N-Formylmethionine; 3-Phosphonooxypyruvate; S-Inosyl-L-homocysteine; S-Ribosyl-L-homocysteine; S-Methyl-5-thio-D-ribose 1-phosphate; S-Methyl-5-thio-D-ribulose 1-phosphate; Nicotianamine; Aminoacyl-L-methionine; S-Glutathionyl-L-cysteine; 3-Sulfinylpyruvate; 3-Sulfopyruvate; 3-Mercaptolactate; S-Sulfo-L-cysteine; Ethylene; 3-(Methylthio)propanoate; Sulfur dioxide; 1-Deoxy-D-xylulose 5-phosphate; HSO3-; (S)-3-Sulfolactate; (2R)-3-Sulfolactate; 1,2-Dihydroxy-5-(methylthio)pent-1-en-3-one; 2,3-Diketo-5-methylthiopentyl-1-phosphate; 2-Hydroxy-3-keto-5-methylthiopentenyl-1-phosphate; N-Acyl-L-homoserine lactone; 5'-S-Methyl-5'-thioinosine; gamma-L-Glutamyl-L-2-aminobutyrate; Ophthalmate; S-Methyl-1-thio-D-xylulose 5-phosphate

[Modules complete in this genome]
- Cysteine biosynthesis, serine => cysteine (M00021)

[Related pathways]
- Glycolysis / Gluconeogenesis; Alanine, aspartate and glutamate metabolism; Glycine, serine and threonine metabolism; Valine, leucine and isoleucine biosynthesis; Taurine and hypotaurine metabolism; Glutathione metabolism; Pyruvate metabolism; Propanoate metabolism; Pantothenate and CoA biosynthesis; Terpenoid backbone biosynthesis; Sulfur metabolism
